Path2Models BMID000000142790: Arginine and proline metabolism
Organism: Enterococcus faecium NRRL B-2354
21 reactions and 13 genes.
The model assigns no subsystems; reactions are grouped by the KEGG pathway of their KEGG reaction, so a group may be only a fragment of its pathway. Arrows are two-way because the pipeline did not curate directions.

- H(+) + L-glutamine zwitterion + ADP + phosphate ⇌ NH4(+) + ATP + L-glutamate in the intracellular. L-Glutamate:ammonia ligase (ADP-forming) (EC 6.3.1.2), encoded by M7W_2180 or M7W_1958. KEGG R00253.
- H2O + NADP(+) + L-glutamate ⇌ H(+) + NH4(+) + 2-oxoglutarate + NADPH in the intracellular. L-Glutamate:NADP+ oxidoreductase (deaminating) (EC 1.4.1.13, 1.4.1.2, 1.4.1.3, 1.4.1.4), encoded by M7W_1144. KEGG R00248.
- H2O + NAD(+) + L-glutamate ⇌ H(+) + NADH(2-) + NH4(+) + 2-oxoglutarate in the intracellular. L-glutamate:NAD+ oxidoreductase (deaminating) (EC 1.4.1.2, 1.4.1.3, 1.4.1.4), encoded by M7W_1144. KEGG R00243.
- H(+) + H(+) + NADH(2-) + (S)-1-pyrroline-5-carboxylate ⇌ L-proline + NAD(+) in the intracellular. L-Proline:NAD+ 5-oxidoreductase (EC 1.5.1.2, 1.5.99.8), encoded by M7W_2599. KEGG R01248.
- H(+) + H(+) + NADH(2-) + 1-pyrroline-3-hydroxy-5-carboxylate ⇌ NAD(+) + trans-4-hydroxy-L-proline zwitterion in the intracellular. trans-4-Hydroxy-L-proline:NAD+ 5-oxidoreductase (EC 1.5.1.12, 1.5.1.2), encoded by M7W_2599. KEGG R03291.
- H(+) + H(+) + NADPH + 1-pyrroline-3-hydroxy-5-carboxylate ⇌ NADP(+) + trans-4-hydroxy-L-proline zwitterion in the intracellular. trans-4-Hydroxy-L-proline:NADP+ 5-oxidoreductase (EC 1.5.1.12, 1.5.1.2), encoded by M7W_2599. KEGG R03293.
- H(+) + FADH2 + 1-pyrroline-3-hydroxy-5-carboxylate ⇌ trans-4-hydroxy-L-proline zwitterion + FAD in the intracellular. trans-4-Hydroxy-L-proline:(acceptor) oxidoreductase (EC 1.5.-.-, 1.5.1.12, 1.5.99.8), encoded by M7W_2599. KEGG R03295.
- 2 H(+) + (S)-1-pyrroline-5-carboxylate + NADPH ⇌ L-proline + NADP(+) in the intracellular. L-Proline:NADP+ 5-oxidoreductase (EC 1.5.1.2), encoded by M7W_2599. KEGG R01251.
- H(+) + L-gamma-glutamyl phosphate(2-) + NADPH ⇌ L-glutamic 5-semialdehyde zwitterion + NADP(+) + phosphate in the intracellular. L-glutamate-5-semialdehyde:NADP+ 5-oxidoreductase (phosphorylating) (EC 1.2.1.41), encoded by M7W_2622. KEGG R03313.
- 4 H2O + 2 L-citrulline zwitterion + 2 nitric oxide + 3 NADP(+) ⇌ H(+) + 4 dioxygen + 3 NADPH + 2 L-argininium(1+) in the intracellular. L-Arginine,NADPH:oxygen oxidoreductase (nitric-oxide-forming) (EC 1.14.13.165, 1.14.13.39), encoded by M7W_1180. KEGG R00557.
- H2O + L-argininium(1+) ⇌ NH4(+) + L-citrulline zwitterion in the intracellular. L-Arginine iminohydrolase (EC 3.5.3.15, 3.5.3.6), encoded by M7W_1180. KEGG R00552.
- H(+) + L-citrulline zwitterion + phosphate ⇌ L-ornithinium(1+) + carbamoyl phosphate(2-) in the intracellular. Carbamoyl-phosphate:L-ornithine carbamoyltransferase (EC 2.1.3.3), encoded by M7W_1181. KEGG R01398.
- L-ornithinium(1+) ⇌ L-proline + NH4(+) in the intracellular. L-ornithine ammonia-lyase (cyclizing; L-proline-forming) (EC 4.3.1.12), encoded by M7W_920. KEGG R00671.
- 2 H(+) + carbamoyl phosphate(2-) + ADP ⇌ CO(2) + NH4(+) + ATP in the intracellular. ATP:carbamate phosphotransferase (EC 2.7.2.2), encoded by M7W_1182. KEGG R00150.
- 3 H(+) + carbamoyl phosphate(2-) + 2 ADP + phosphate ⇌ CO(2) + NH4(+) + H2O + 2 ATP in the intracellular. Carbon-dioxide:ammonia ligase (ADP-forming,carbamate-phosphorylating) (EC 6.3.4.16), encoded by M7W_1182. KEGG R00149.
- H2O + L-glutamine zwitterion ⇌ NH4(+) + L-glutamate in the intracellular. L-Glutamine amidohydrolase (EC 1.4.1.13, 1.4.7.1, 3.5.1.2, 3.5.1.38, 4.3.3.6, 6.3.5.4, 6.3.5.5), encoded by M7W_1958 or M7W_2180. KEGG R00256.
- ATP + L-glutamate ⇌ L-gamma-glutamyl phosphate(2-) + ADP in the intracellular. ATP:L-glutamate 5-phosphotransferase (EC 2.7.2.11), encoded by M7W_2621. KEGG R00239.
- H2O + 4-guanidiniumylbutanamide(1+) ⇌ 4-guanidinobutanoic acid zwitterion + NH4(+) in the intracellular. 4-Guanidinobutanamide amidohydrolase (EC 3.5.1.4), encoded by M7W_1925. KEGG R03180.
- H2O + agmatinium(2+) ⇌ N-carbamoylputrescinium(1+) + NH4(+) in the intracellular. Agmatine iminohydrolase (EC 3.5.3.12), encoded by M7W_2226. KEGG R01416.
- H(+) + AH2 + (S)-1-pyrroline-5-carboxylate ⇌ L-proline + an oxidized electron acceptor in the intracellular. L-proline:(acceptor) oxidoreductase (EC 1.5.99.8), encoded by M7W_2599. KEGG R01253.
- pyruvate + glyoxylate ⇌ D-4-hydroxy-2-oxoglutarate in the intracellular. D-4-Hydroxy-2-oxoglutarate glyoxylate-lyase (EC 4.1.1.3, 4.1.2.14, 4.1.3.16), encoded by M7W_440. KEGG R00471.